A KEGG organism pathway
Organism: Bdellovibrio bacteriovorus HD100 (Prokaryotes > Bacteria > Bdellovibrionota > Bdellovibrio)
Derived from the reference map by orthology, which does not show that the pathway is active here.

Reactions:
* Propenoyl-CoA <=> 3-Hydroxypropionyl-CoA. 3-Hydroxypropionyl-CoA <=> Propenoyl-CoA + H2O (R03045, EC 4.2.1.17). Catalysed by 3-hydroxyacyl-CoA dehydrogenase / enoyl-CoA hydratase / 3-hydroxybutyryl-CoA epimerase: Bd1836.
* 3-Oxopropanoate => Acetyl-CoA. 3-Oxopropanoate + CoA + NAD+ <=> Acetyl-CoA + CO2 + NADH + H+ (R00705, EC 1.2.1.18, 1.2.1.27). Catalysed by malonate-semialdehyde dehydrogenase (acetylating) / methylmalonate-semialdehyde dehydrogenase: mmsA (Bd1534).
* 3-Oxopropanoate => Acetyl-CoA. 3-Oxopropanoate + CoA + NADP+ <=> Acetyl-CoA + CO2 + NADPH + H+ (R00706, EC 1.2.1.18). Catalysed by malonate-semialdehyde dehydrogenase (acetylating) / methylmalonate-semialdehyde dehydrogenase: mmsA.
* beta-Alanine => Pantothenate. ATP + (R)-Pantoate + beta-Alanine <=> AMP + Diphosphate + Pantothenate (R02473, EC 6.3.2.1). Catalysed by pantoate--beta-alanine ligase: panC (Bd3561).
* L-Aspartate => beta-Alanine. L-Aspartate <=> beta-Alanine + CO2 (R00489, EC 4.1.1.11). Catalysed by aspartate 1-decarboxylase: panD (Bd3565).
* 3-Aminopropanal => beta-Alanine. 3-Aminopropanal + NAD+ + H2O <=> beta-Alanine + NADH + H+ (R00904, EC 1.2.1.3). Catalysed by aldehyde dehydrogenase (NAD+): aldH (Bd2266).
* 4-Aminobutyraldehyde => 4-Aminobutanoate. 4-Aminobutyraldehyde + NAD+ + H2O <=> 4-Aminobutanoate + NADH + H+ (R02549, EC 1.2.1.3). Catalysed by aldehyde dehydrogenase (NAD+): aldH.

Compounds on the reference map, across all species:
Acetyl-CoA; L-Aspartate; Malonyl-CoA; beta-Alanine; Propanoyl-CoA; Uracil; L-Histidine; 3-Oxopropanoate; Spermidine; 4-Aminobutanoate; Malonate; Carnosine; 5,6-Dihydrouracil; 4-Aminobutyraldehyde; Spermine; Propynoate; Pantothenate; Propenoyl-CoA; 1,3-Diaminopropane; 3-Hydroxypropanoate; N-Acetyl-beta-alanine; beta-Alanyl-N(pi)-methyl-L-histidine; beta-Alanyl-CoA; 3-Ureidopropionate; D-4'-Phosphopantothenate; Quinolinate; beta-Alanyl-L-arginine; beta-Alanyl-L-lysine; 3-Aminopropanal; 3-Hydroxypropionyl-CoA; beta-Nitropropanoate; 3-Aminopropiononitrile

The pathway described above: beta-Alanine metabolism - Bdellovibrio bacteriovorus HD100
KEGG pathway bba00410
Class: Metabolism > Metabolism of other amino acids

Related pathways:
* Fatty acid biosynthesis; Pyrimidine metabolism; Alanine, aspartate and glutamate metabolism; Arginine and proline metabolism; Cyanoamino acid metabolism; Propanoate metabolism; Pantothenate and CoA biosynthesis
